One subsystem of iCN718 strain model 470.3352, a genome-scale metabolic model of Acinetobacter baumannii strain 470.3352: 8 reactions and 7 genes.

1. Aspartate carbamoyltransferase, EC 2.1.3.2
   L-Aspartate + Carbamoyl phosphate <-> N-Carbamoyl-L-aspartate + H+ + Phosphate  (cytosol)
   Genes: ABAYE2578

2. DHR_1
   N-Carbamoyl-L-aspartate <-> (S)-Dihydroorotate + H2O + H+  (cytosol)
   Genes: ABAYE0128

3. Dihydoorotic acid dehydrogenase (quinone8)
   (S)-Dihydroorotate + Ubiquinone-8 -> Orotate C5H3N2O4 + Ubiquinol-8  (cytosol)
   Genes: ABAYE1278

4. Orotate phosphoribosyltransferase, EC 2.4.2.10
   Orotidine 5'-phosphate + Diphosphate <-> Orotate C5H3N2O4 + 5-Phospho-alpha-D-ribose 1-diphosphate  (cytosol)
   Genes: ABAYE0144

5. Dihydroorotic acid (menaquinone-8)
   (S)-Dihydroorotate + Menaquinone 8 -> Menaquinol 8 + Orotate C5H3N2O4  (cytosol)
   Genes: ABAYE1278

6. Orotidine-5'-phosphate decarboxylase, EC 4.1.1.23
   H+ + Orotidine 5'-phosphate -> CO2 + UMP C9H11N2O9P  (cytosol)
   Genes: ABAYE2058

7. Nucleoside-diphosphate kinase (ATP:UDP), EC 2.7.4.6
   ATP C10H12N5O13P3 + UDP C9H11N2O12P2 <-> ADP C10H12N5O10P2 + UTP C9H11N2O15P3  (cytosol)
   Genes: ABAYE3267

8. CTP synthase  NH3, EC 6.3.4.2
   ATP C10H12N5O13P3 + Ammonium + UTP C9H11N2O15P3 -> ADP C10H12N5O10P2 + CTP C9H12N3O14P3 + 2 H+ + Phosphate  (cytosol)
   Genes: pyrG [ABAYE1667]

Subsystem: Pyrimidine metabolism (De novo)